One subsystem of Path2Models BMID000000141576, a genome-scale metabolic model of Listeria monocytogenes serovar 1/2a (strain ATCC BAA-679 / EGD-e): 19 reactions and 54 genes.
The model assigns no subsystems; reactions are grouped by the KEGG pathway of their KEGG reaction, so a group may be only a fragment of its pathway. Arrows are two-way because the pipeline did not curate directions.

1. D-fructose-1,6-bisphosphate D-glyceraldehyde-3-phosphate-lyase (glycerone-phosphate-forming), EC 4.1.2.13
   D-fructofuranose 1,6-bisphosphate(4-) ⇌ D-glyceraldehyde 3-phosphate + glycerone phosphate  (intracellular)
   Genes: lmo0359 or lmo2133 or lmo2134 or MetaCyc_LMO2556_MONOMER

2. D-glyceraldehyde-3-phosphate:NAD+ oxidoreductase (phosphorylating), EC 1.2.1.12, 1.2.1.13, 1.2.1.59
   H(+) + NADH(2-) + 3-phosphonato-D-glyceroyl phosphate(4-) ⇌ D-glyceraldehyde 3-phosphate + NAD(+) + phosphate  (intracellular)
   Genes: gap [lmo2459] or MetaCyc_LMO2459_MONOMER

3. D-glyceraldehyde-3-phosphate aldose-ketose-isomerase, EC 5.3.1.1
   glycerone phosphate ⇌ D-glyceraldehyde 3-phosphate  (intracellular)
   Genes: lmo0346 or tpiA [lmo2457] or MetaCyc_LMO0346_MONOMER

4. Sedoheptulose-7-phosphate:D-glyceraldehyde-3-phosphate glycolaldehyde transferase, EC 2.2.1.1
   sedoheptulose 7-phosphate(2-) + D-glyceraldehyde 3-phosphate ⇌ D-xylulose 5-phosphate(2-) + D-ribose 5-phosphate  (intracellular)
   Genes: lmo0342 or lmo1032 or lmo1033 or tkt [lmo1305] or lmo2660 or MetaCyc_LMO0342_MONOMER or MetaCyc_LMO2660_MONOMER or MetaCyc_LMO1032_MONOMER or MetaCyc_LMO1033_MONOMER

5. D-ribose-5-phosphate aldose-ketose-isomerase, EC 5.3.1.20, 5.3.1.6
   D-ribulose 5-phosphate(2-) ⇌ D-ribose 5-phosphate  (intracellular)
   Genes: lmo0345 or lmo0498 or lmo0736 or lmo0975 or lmo2662 or lmo2674 or MetaCyc_LMO0498_MONOMER or MetaCyc_LMO2662_MONOMER or MetaCyc_LMO2674_MONOMER or MetaCyc_LMO0736_MONOMER or MetaCyc_LMO0975_MONOMER

6. D-Ribulose-5-phosphate 3-epimerase, EC 5.1.3.1
   D-xylulose 5-phosphate(2-) ⇌ D-ribulose 5-phosphate(2-)  (intracellular)
   Genes: lmo0499 or lmo0505 or lmo0735 or lmo1818 or lmo2659 or lmo2661 or MetaCyc_LMO1818_MONOMER or MetaCyc_LMO0499_MONOMER or MetaCyc_LMO0505_MONOMER or MetaCyc_LMO2659_MONOMER or MetaCyc_LMO2661_MONOMER or MetaCyc_LMO0735_MONOMER

7. D-Fructose 6-phosphate:D-glyceraldehyde-3-phosphate glycolaldehyde transferase, EC 2.2.1.1
   D-xylulose 5-phosphate(2-) + D-erythrose 4-phosphate(2-) ⇌ D-glyceraldehyde 3-phosphate + beta-D-fructofuranose 6-phosphate(2-)  (intracellular)
   Genes: lmo0342 or lmo1032 or lmo1033 or tkt [lmo1305] or lmo2660 or MetaCyc_LMO0342_MONOMER or MetaCyc_LMO2660_MONOMER or MetaCyc_LMO1032_MONOMER or MetaCyc_LMO1033_MONOMER

8. D-glyceraldehyde-3-phosphate:NADP+ oxidoreductase (phosphorylating), EC 1.2.1.13, 1.2.1.59
   H(+) + 3-phosphonato-D-glyceroyl phosphate(4-) + NADPH ⇌ NADP(+) + D-glyceraldehyde 3-phosphate + phosphate  (intracellular)
   Genes: gap [lmo2459]

9. D-Xylulose 5-phosphate D-glyceraldehyde-3-phosphate-lyase (adding phosphate; acetyl-phosphate-forming), EC 4.1.2.22, 4.1.2.9
   H2O + acetyl phosphate(2-) + D-glyceraldehyde 3-phosphate ⇌ D-xylulose 5-phosphate(2-) + phosphate  (intracellular)

10. (S)-Malate:NADP+ oxidoreductase(oxaloacetate-decarboxylating), EC 1.1.1.38, 1.1.1.39, 1.1.1.40, 4.1.1.3
   CO(2) + pyruvate + NADPH ⇌ NADP(+) + (S)-malate  (intracellular)
   Genes: MetaCyc_LMO1915_MONOMER

11. (S)-malate:NAD+ oxidoreductase (decarboxylating), EC 1.1.1.38, 1.1.1.39, 1.1.1.40, 4.1.1.3
   NAD(+) + (S)-malate ⇌ NADH(2-) + CO(2) + pyruvate  (intracellular)
   Genes: lmo1915 or MetaCyc_LMO1915_MONOMER

12. ATP:oxaloacetate carboxy-lyase (transphosphorylating;phosphoenolpyruvate-forming), EC 4.1.1.49
   CO(2) + ADP + phosphoenolpyruvate ⇌ ATP + oxaloacetate  (intracellular)

13. L-Aspartate:2-oxoglutarate aminotransferase, EC 2.6.1.1
   oxaloacetate + L-glutamate ⇌ 2-oxoglutarate + L-aspartate(1-)  (intracellular)
   Genes: aspB [lmo1897] or MetaCyc_LMO2252_MONOMER

14. L-Alanine:2-oxoglutarate aminotransferase, EC 2.6.1.2
   pyruvate + L-glutamate ⇌ 2-oxoglutarate + L-alanine zwitterion  (intracellular)
   Genes: lmo1579

15. (S)-malate:NAD+ oxidoreductase, EC 1.1.1.299, 1.1.1.37, 1.1.1.38
   H(+) + NADH(2-) + oxaloacetate ⇌ NAD(+) + (S)-malate  (intracellular)
   Genes: MetaCyc_LMO0210_MONOMER

16. ATP:pyruvate,phosphate phosphotransferase, EC 2.7.9.1
   pyruvate + ATP + phosphate ⇌ H(+) + diphosphate(3-) + AMP + phosphoenolpyruvate  (intracellular)
   Genes: lmo1867 or MetaCyc_LMO1867_MONOMER

17. D-Fructose-1,6-bisphosphate 1-phosphohydrolase, EC 3.1.3.11
   H2O + D-fructofuranose 1,6-bisphosphate(4-) ⇌ beta-D-fructofuranose 6-phosphate(2-) + phosphate  (intracellular)
   Genes: fbp [lmo0830] or pfkA [lmo1571] or MetaCyc_LMO0830_MONOMER

18. Sedoheptulose 1,7-bisphosphate D-glyceraldehyde-3-phosphate-lyase, EC 4.1.2.-, 4.1.2.13
   D-erythrose 4-phosphate(2-) + glycerone phosphate ⇌ sedoheptulose 1,7-bisphosphate(4-)  (intracellular)
   Genes: lmo0359 or lmo2133 or lmo2134

19. ATP:3-phospho-D-glycerate 1-phosphotransferase, EC 2.7.2.3
   3-phosphonato-D-glyceroyl phosphate(4-) + ADP ⇌ 3-phospho-D-glycerate + ATP  (intracellular)
   Genes: pgk [lmo2458] or MetaCyc_LMO2458_MONOMER

Genes: lmo0359, lmo2133, lmo2134, MetaCyc_LMO2556_MONOMER, gap, MetaCyc_LMO2459_MONOMER, lmo0346, tpiA, MetaCyc_LMO0346_MONOMER, fbp, pfkA, MetaCyc_LMO0830_MONOMER, pgk, MetaCyc_LMO2458_MONOMER, lmo0342, lmo1032, lmo1033, tkt, lmo2660, MetaCyc_LMO0342_MONOMER, MetaCyc_LMO2660_MONOMER, MetaCyc_LMO1032_MONOMER, MetaCyc_LMO1033_MONOMER, lmo0345, lmo0498, lmo0736, lmo0975, lmo2662, lmo2674, MetaCyc_LMO0498_MONOMER, MetaCyc_LMO2662_MONOMER, MetaCyc_LMO2674_MONOMER, MetaCyc_LMO0736_MONOMER, MetaCyc_LMO0975_MONOMER, lmo0499, lmo0505, lmo0735, lmo1818, lmo2659, lmo2661, MetaCyc_LMO1818_MONOMER, MetaCyc_LMO0499_MONOMER, MetaCyc_LMO0505_MONOMER, MetaCyc_LMO2659_MONOMER, MetaCyc_LMO2661_MONOMER, MetaCyc_LMO0735_MONOMER, aspB, MetaCyc_LMO2252_MONOMER, lmo1867, MetaCyc_LMO1867_MONOMER, lmo1915, MetaCyc_LMO1915_MONOMER, lmo1579, MetaCyc_LMO0210_MONOMER

Subsystem: Carbon fixation in photosynthetic organisms